Urea cycle in Rhodococcus equi ATCC 33707
Subsystem of AGORA 1.03 Rhodococcus equi ATCC 33707, a genome-scale metabolic model of Rhodococcus equi ATCC 33707. It holds 7 reactions and 9 genes.

1. N-acetylglutamate synthase (ACGS), EC 2.3.1.1
   Acetyl-CoA + L-glutamate(1-) → N-acetyl-L-glutamate(2-) + CoA + H+  (cytosol)
   Genes: 525370.3.peg.1687

2. Acetylornithine deacetylase, reversible (ACODAr)
   N(2)-acetyl-L-ornithine + H2O ⇌ acetate + Ornithine  (cytosol)
   Genes: ((g.26854.CDS.4250)) or ((g.26854.CDS.785))

3. ornithine carbamoyltransferase (OCBT), EC 2.1.3.3
   Carbamoyl phosphate + Ornithine ⇌ L-citrulline + H+ + phosphate  (cytosol)
   Genes: g.26854.CDS.938

4. Ornithine Decarboxylase (ORNDC), EC 4.1.1.17
   H+ + Ornithine → CO2 + Putrescine  (cytosol)
   Genes: ((g.26854.CDS.1979)) or ((g.26854.CDS.3904 or g.26854.CDS.1802))

5. Spermidine Synthase (SPMS), EC 2.5.1.16
   S-Adenosylmethioninamine + Putrescine → 5-Methylthioadenosine + H+ + Spermidine  (cytosol)
   Genes: g.26854.CDS.4037

6. N-acetyl-g-glutamyl-phosphate reductase (AGPR), EC 1.2.1.38
   2-acetamido-5-oxopentanoate + NADP+ + phosphate ⇌ N-acetyl-L-gamma-glutamyl phosphate(3-) + H+ + NADPH  (cytosol)
   Genes: 525370.3.peg.1686

7. L-Glutamate 5-Semialdehyde Dehydratase (Spontaneous) (G5SADs)
   L-Glutamate 5-semialdehyde → 1-Pyrroline-5-carboxylate + H2O + H+  (cytosol)
   Genes: unknown gene